One subsystem of AGORA2 Acinetobacter baumannii NIPH 190, a genome-scale metabolic model of Acinetobacter baumannii NIPH 190, version 2.01: 8 reactions and 10 genes.

- Acetoacetate + ATP + Coenzyme A → Acetoacetyl-CoA + AMP + Diphosphate in the cytosol. Acetoacetyl Coenzyme A:Acetate Coa-Transferase (EC 6.2.1.16), encoded by (F962_RS21155 or F962_RS16445) or (unknown gene and (F962_RS21155 or F962_RS22085 or F962_RS16445)).
- ATP + Coenzyme A + Propionate → ADP + hydrogenphosphate + Propanoyl-CoA in the cytosol. Acetate Coenzyme A Ligase (ADP-Forming) (EC 6.2.1.13), encoded by unknown gene and F962_RS06300.
- Water + Oxaloacetate + Propanoyl-CoA → 2-methylcitrate(3-) + Coenzyme A + proton in the cytosol. 2-Methylcitrate Synthase (EC 2.3.3.5), encoded by F962_RS22605.
- 2-methylcitrate(3-) → (Z)-but-2-ene-1,2,3-tricarboxylate + Water in the cytosol. 2-methylcitrate dehydratase (EC 4.2.1.79), encoded by F962_RS22600.
- (Z)-but-2-ene-1,2,3-tricarboxylate + Water ⇌ (2S,3R)-3-hydroxybutane-1,2,3-tricarboxylate in the cytosol. 2-Methylisocitrate Dehydratase (EC 4.2.1.99), encoded by F962_RS12400.
- (2S,3R)-3-hydroxybutane-1,2,3-tricarboxylate ⇌ Pyruvate + Succinate in the cytosol. methylisocitrate lyase (EC 4.1.3.30), encoded by F962_RS22610.
- hydrogenphosphate + Propanoyl-CoA → Coenzyme A + Propanoyl phosphate in the cytosol. Phosphate acetyltransferase (EC 2.3.1.8), encoded by F962_RS20745.
- ADP + Propanoyl phosphate ⇌ ATP + Propionate in the cytosol. Propionate kinase (EC 2.7.2.1), encoded by F962_RS20740.

Genes: F962_RS21155, F962_RS16445, F962_RS22085, F962_RS06300, F962_RS22600, F962_RS22610, F962_RS22605, F962_RS12400, F962_RS20740, F962_RS20745

Subsystem: Propanoate metabolism